blankName (saracardoso/Metabolic_Models): Beta oxidation of even-chain fatty acids (mitochondrial)
Organism: Homo sapiens
59 reactions and 13 genes.

1. MAR03107, EC 1.3.8.7, 1.3.8.8, 1.3.8.9, 1.3.99.-
   docosanoyl-CoA + FAD => (2E)-docosenoyl-CoA + FADH2  (mitochondria)
   Genes: ACADVL or ACADL or ACADM or ACAD9

2. MAR03108, EC 4.2.1.17
   (2E)-docosenoyl-CoA + H2O => 3-hydroxydocosanoyl-CoA  (mitochondria)
   Genes: HADHA and EHHADH and ECHS1

3. MAR03109, EC 1.1.1.35, 1.1.1.211
   3-hydroxydocosanoyl-CoA + NAD+ => 3-oxodocosanoyl-CoA + H+ + NADH  (mitochondria)
   Genes: HSD17B10 and HADHA and HADH

4. MAR03110, EC 2.3.1.16, 1.1.1.211
   3-oxodocosanoyl-CoA + CoA => acetyl-CoA + eicosanoyl-CoA  (mitochondria)
   Genes: HADHA and HADHB and ACAA2

5. MAR03111, EC 1.3.8.7, 1.3.8.8, 1.3.8.9, 1.3.99.-
   eicosanoyl-CoA + FAD => (2E)-eicosenoyl-CoA + FADH2  (mitochondria)
   Genes: ACADVL or ACADL or ACADM or ACAD9

6. MAR03112, EC 4.2.1.17
   (2E)-eicosenoyl-CoA + H2O => 3-hydroxyeicosanoyl-CoA  (mitochondria)
   Genes: HADHA and EHHADH and ECHS1

7. MAR03113, EC 1.1.1.35, 1.1.1.211
   3-hydroxyeicosanoyl-CoA + NAD+ => 3-oxoeicosanoyl-CoA + H+ + NADH  (mitochondria)
   Genes: HSD17B10 and HADHA and HADH

8. MAR03114, EC 2.3.1.16, 1.1.1.211
   3-oxoeicosanoyl-CoA + CoA => acetyl-CoA + stearoyl-CoA  (mitochondria)
   Genes: HADHA and HADHB and ACAA2

9. MAR03115, EC 1.3.8.7, 1.3.8.8, 1.3.8.9, 1.3.99.-
   FAD + stearoyl-CoA => (2E)-octadecenoyl-CoA + FADH2  (mitochondria)
   Genes: ACADVL or ACADL or ACADM or ACAD9

10. MAR03116, EC 4.2.1.17
   (2E)-octadecenoyl-CoA + H2O => 3-hydroxyoctadecanoyl-CoA  (mitochondria)
   Genes: HADHA and EHHADH and ECHS1
   Rhea 35349, 35347; KEGG R07760

11. MAR03117, EC 1.1.1.35, 1.1.1.211
   3-hydroxyoctadecanoyl-CoA + NAD+ => 3-oxooctadecanoyl-CoA + H+ + NADH  (mitochondria)
   Genes: HSD17B10 and HADHA and HADH
   Rhea 35276, 35275

12. MAR03118, EC 2.3.1.16, 1.1.1.211
   3-oxooctadecanoyl-CoA + CoA => acetyl-CoA + palmitoyl-CoA  (mitochondria)
   Genes: HADHA and HADHB and ACAA2

13. MAR03121, EC 1.3.8.7, 1.3.8.8, 1.3.8.9, 1.3.99.-
   FAD + palmitoyl-CoA => (2E)-hexadecenoyl-CoA + FADH2  (mitochondria)
   Genes: ACADVL or ACADL or ACADM or ACAD9
   Evidence: PMID 13295225, 1540149
   KEGG R01279; MetaNetX MNXR125070

14. MAR03122, EC 4.2.1.17
   (2E)-hexadecenoyl-CoA + H2O => (S)-3-hydroxyhexadecanoyl-CoA  (mitochondria)
   Genes: HADHA and EHHADH and ECHS1
   Evidence: PMID 8012501, 8188243, 1550553
   KEGG R04738; MetaNetX MNXR105372, MNXR97892

15. MAR03123, EC 1.1.1.35, 1.1.1.211
   (S)-3-hydroxyhexadecanoyl-CoA + NAD+ => 3-oxopalmitoyl-CoA + H+ + NADH  (mitochondria)
   Genes: HSD17B10 and HADHA and HADH
   Evidence: PMID 10231530, 10329704, 1550553, 1651711, 7150615, 8188243, 8687463, 9553139
   KEGG R04737; MetaNetX MNXR100548, MNXR105371

16. MAR03125, EC 2.3.1.16, 1.1.1.211
   3-oxopalmitoyl-CoA + CoA => acetyl-CoA + myristoyl-CoA  (mitochondria)
   Genes: HADHA and HADHB and ACAA2
   Evidence: PMID 10706581, 1121274, 1679347, 3194209, 6378901, 8241273
   KEGG R03991; MetaNetX MNXR95203

17. MAR03128, EC 1.3.8.7, 1.3.8.8, 1.3.8.9, 1.3.99.-
   FAD + myristoyl-CoA => (2E)-tetradecenoyl-CoA + FADH2  (mitochondria)
   Genes: ACADVL or ACADL or ACADM or ACAD9
   Evidence: PMID 13295225, 1540149
   KEGG R03990; MetaNetX MNXR95300

18. MAR03129, EC 4.2.1.17
   (2E)-tetradecenoyl-CoA + H2O => (S)-3-hydroxytetradecanoyl-CoA  (mitochondria)
   Genes: HADHA and EHHADH and ECHS1
   Evidence: PMID 8012501, 8188243, 1550553
   KEGG R04740; MetaNetX MNXR105373, MNXR97891

19. MAR03130, EC 1.1.1.35, 1.1.1.211
   (S)-3-hydroxytetradecanoyl-CoA + NAD+ => 3-oxotetradecanoyl-CoA + H+ + NADH  (mitochondria)
   Genes: HSD17B10 and HADHA and HADH
   Evidence: PMID 10231530, 10329704, 1550553, 1651711, 7150615, 8188243, 8687463, 9553139, 1550553
   KEGG R04739; MetaNetX MNXR100547

20. MAR03132, EC 2.3.1.16, 1.1.1.211
   3-oxotetradecanoyl-CoA + CoA => acetyl-CoA + lauroyl-CoA  (mitochondria)
   Genes: HADHA and HADHB and ACAA2
   Evidence: PMID 1121274, 1679347, 3194209, 6378901, 8241273, 1550553
   KEGG R03858; MetaNetX MNXR95201

21. MAR03135, EC 1.3.8.7, 1.3.8.8, 1.3.8.9, 1.3.99.-
   FAD + lauroyl-CoA => (2E)-dodecenoyl-CoA + FADH2  (mitochondria)
   Genes: ACADVL or ACADL or ACADM or ACAD9
   Evidence: PMID 13295225, 1540149
   KEGG R03857; MetaNetX MNXR95299

22. MAR03136, EC 4.2.1.17
   (2E)-dodecenoyl-CoA + H2O => (S)-3-hydroxydodecanoyl-CoA  (mitochondria)
   Genes: HADHA and EHHADH and ECHS1
   Evidence: PMID 8012501, 8188243, 13295248
   KEGG R04170; MetaNetX MNXR97890

23. MAR03137, EC 1.1.1.35, 1.1.1.211
   (S)-3-hydroxydodecanoyl-CoA + NAD+ => 3-oxododecanoyl-CoA + H+ + NADH  (mitochondria)
   Genes: HSD17B10 and HADHA and HADH
   Evidence: PMID 10231530, 10329704, 1550553, 1651711, 7150615, 8188243, 8687463, 9553139, 8687463
   KEGG R04741; MetaNetX MNXR100546

24. MAR03139, EC 2.3.1.16, 1.1.1.211
   3-oxododecanoyl-CoA + CoA => acetyl-CoA + decanoyl-CoA  (mitochondria)
   Genes: HADHA and HADHB and ACAA2
   Evidence: PMID 1121274, 1679347, 3194209, 6378901, 8241273, 1550553
   Rhea 31185, 31183; KEGG R04742; MetaNetX MNXR95199, MNXR95200

25. MAR03142, EC 1.3.8.7, 1.3.99.-
   decanoyl-CoA + FAD => (2E)-decenoyl-CoA + FADH2  (mitochondria)
   Genes: ACADM or ACAD9
   Evidence: PMID 13295225, 3597357
   KEGG R04754; MetaNetX MNXR109095

26. MAR03143, EC 4.2.1.17
   (2E)-decenoyl-CoA + H2O => (S)-hydroxydecanoyl-CoA  (mitochondria)
   Genes: HADHA and EHHADH and ECHS1
   Evidence: PMID 8012501, 8188243, 13295248
   KEGG R04744; MetaNetX MNXR97889

27. MAR03144, EC 1.1.1.35, 1.1.1.211
   (S)-hydroxydecanoyl-CoA + NAD+ => 3-oxodecanoyl-CoA + H+ + NADH  (mitochondria)
   Genes: HSD17B10 and HADHA and HADH
   Evidence: PMID 10231530, 10329704, 1550553, 1651711, 7150615, 8188243, 8687463, 9553139, 8687463
   KEGG R04743; MetaNetX MNXR100545

28. MAR03146, EC 2.3.1.16, 1.1.1.211
   3-oxodecanoyl-CoA + CoA => acetyl-CoA + octanoyl-CoA  (mitochondria)
   Genes: HADHA and HADHB and ACAA2
   Evidence: PMID 1121274, 1679347, 3194209, 6378901, 8241273, 1550553
   Rhea 31089, 31087; KEGG R03778; MetaNetX MNXR95198

29. MAR03149, EC 1.3.8.7, 1.3.99.-
   FAD + octanoyl-CoA => (2E)-octenoyl-CoA + FADH2  (mitochondria)
   Genes: ACADM or ACAD9
   Evidence: PMID 13295225, 3597357
   KEGG R03777; MetaNetX MNXR95304

30. MAR03150, EC 4.2.1.17
   (2E)-octenoyl-CoA + H2O => (S)-hydroxyoctanoyl-CoA  (mitochondria)
   Genes: HADHA and EHHADH and ECHS1
   Evidence: PMID 8012501, 8188243, 13295248
   KEGG R04746; MetaNetX MNXR97888

31. MAR03151, EC 1.1.1.35, 1.1.1.211
   (S)-hydroxyoctanoyl-CoA + NAD+ => 3-oxooctanoyl-CoA + H+ + NADH  (mitochondria)
   Genes: HSD17B10 and HADHA and HADH
   Evidence: PMID 10231530, 10329704, 1550553, 1651711, 7150615, 8188243, 8687463, 9553139, 8687463
   KEGG R04745; MetaNetX MNXR100544

32. MAR03153, EC 2.3.1.16, 1.1.1.211
   3-oxooctanoyl-CoA + CoA => acetyl-CoA + hexanoyl-CoA  (mitochondria)
   Genes: HADHA and HADHB and ACAA2
   Evidence: PMID 1121274, 1679347, 3194209, 6378901, 8241273, 1550553
   Rhea 31205, 31203; KEGG R04747; MetaNetX MNXR109092

33. MAR03156, EC 1.3.8.5
   FAD + hexanoyl-CoA => (2E)-hexenoyl-CoA + FADH2  (mitochondria)
   Genes: ACADSB
   Evidence: PMID 13295225, 3597357
   KEGG R04751; MetaNetX MNXR109093

34. MAR03157, EC 4.2.1.17
   (2E)-hexenoyl-CoA + H2O => (S)-hydroxyhexanoyl-CoA  (mitochondria)
   Genes: HADHA and EHHADH and ECHS1
   Evidence: PMID 8012501, 8188243, 13295248
   KEGG R04749; MetaNetX MNXR97886

35. MAR03158, EC 1.1.1.35, 1.1.1.211
   (S)-hydroxyhexanoyl-CoA + NAD+ => 3-oxohexanoyl-CoA + H+ + NADH  (mitochondria)
   Genes: HSD17B10 and HADHA and HADH
   Evidence: PMID 10231530, 10329704, 1550553, 1651711, 7150615, 8188243, 8687463, 9553139, 8687463
   KEGG R04748; MetaNetX MNXR100543

36. MAR03160, EC 2.3.1.16, 1.1.1.211
   3-oxohexanoyl-CoA + CoA => acetyl-CoA + butyryl-CoA  (mitochondria)
   Genes: HADHA and HADHB and ACAA2
   Evidence: PMID 10806397, 1121274, 1679347, 1735445, 1979337, 2048733, 3194209, 6378901, 8241273, 1550553
   KEGG R01177; MetaNetX MNXR95196

37. MAR03398, EC 4.2.1.17, 1.1.1.35, 1.1.1.211, 1.3.8.7, 1.3.8.8, 1.3.8.9, 2.3.1.16
   (9E)-tetradecenoyl-CoA + 6 CoA + 5 FAD + 6 H2O + 6 NAD+ => 7 acetyl-CoA + 5 FADH2 + 6 H+ + 6 NADH  (mitochondria)
   Genes: ACAA1 or HSD17B10 or ACADVL or HADHA or ACADL or ACADM or ECHS1 or HADHB or HADH or ACAA2 or ACAD9

38. MAR03406, EC 4.2.1.17, 1.1.1.35, 1.1.1.211, 1.3.8.7, 1.3.8.8, 1.3.8.9, 2.3.1.16
   (13Z)-octadecenoyl-CoA + 8 CoA + 7 FAD + 8 H2O + 8 NAD+ => 9 acetyl-CoA + 7 FADH2 + 8 H+ + 8 NADH  (mitochondria)
   Genes: ACAA1 or HSD17B10 or ACADVL or HADHA or ACADL or ACADM or ECHS1 or HADHB or HADH or ACAA2 or ACAD9

39. MAR03407, EC 4.2.1.17, 1.1.1.35, 1.1.1.211, 1.3.8.7, 1.3.8.8, 1.3.8.9, 2.3.1.16
   (9E)-octadecenoyl-CoA + 8 CoA + 7 FAD + 8 H2O + 8 NAD+ => 9 acetyl-CoA + 7 FADH2 + 8 H+ + 8 NADH  (mitochondria)
   Genes: ACAA1 or HSD17B10 or ACADVL or HADHA or ACADL or ACADM or ECHS1 or HADHB or HADH or ACAA2 or ACAD9

40. MAR03408, EC 4.2.1.17, 1.1.1.35, 1.1.1.211, 1.3.8.7, 1.3.8.8, 1.3.8.9, 2.3.1.16
   (7Z)-octadecenoyl-CoA + 8 CoA + 7 FAD + 8 H2O + 8 NAD+ => 9 acetyl-CoA + 7 FADH2 + 8 H+ + 8 NADH  (mitochondria)
   Genes: ACAA1 or HSD17B10 or ACADVL or HADHA or ACADL or ACADM or ECHS1 or HADHB or HADH or ACAA2 or ACAD9

41. MAR03409, EC 4.2.1.17, 1.1.1.35, 1.1.1.211, 1.3.8.7, 1.3.8.8, 1.3.8.9, 2.3.1.16
   (6Z,9Z)-octadecadienoyl-CoA + 8 CoA + 6 FAD + 8 H2O + 8 NAD+ => 9 acetyl-CoA + 6 FADH2 + 8 H+ + 8 NADH  (mitochondria)
   Genes: ACAA1 or HSD17B10 or ACADVL or HADHA or ACADL or ACADM or ECHS1 or HADHB or HADH or ACAA2 or ACAD9

42. MAR03411, EC 4.2.1.17, 1.1.1.35, 1.1.1.211, 1.3.8.7, 1.3.8.8, 1.3.8.9, 2.3.1.16
   9-eicosenoyl-CoA + 9 CoA + 8 FAD + 9 H2O + 9 NAD+ => 10 acetyl-CoA + 8 FADH2 + 9 H+ + 9 NADH  (mitochondria)
   Genes: ACAA1 or HSD17B10 or ACADVL or HADHA or ACADL or ACADM or ECHS1 or HADHB or HADH or ACAA2 or ACAD9

43. MAR03413, EC 4.2.1.17, 1.1.1.35, 1.1.1.211, 1.3.8.7, 1.3.8.8, 1.3.8.9, 2.3.1.16
   (8Z,11Z)-eicosadienoyl-CoA + 9 CoA + 7 FAD + 9 H2O + 9 NAD+ => 10 acetyl-CoA + 7 FADH2 + 9 H+ + 9 NADH  (mitochondria)
   Genes: ACAA1 or HSD17B10 or ACADVL or HADHA or ACADL or ACADM or ECHS1 or HADHB or HADH or ACAA2 or ACAD9

44. MAR03414, EC 4.2.1.17, 1.1.1.35, 1.1.1.211, 1.3.8.7, 1.3.8.8, 1.3.8.9, 2.3.1.16
   (5Z,8Z,11Z)-eicosatrienoyl-CoA + 9 CoA + 6 FAD + 9 H2O + 9 NAD+ => 10 acetyl-CoA + 6 FADH2 + 9 H+ + 9 NADH  (mitochondria)
   Genes: ACAA1 or HSD17B10 or ACADVL or HADHA or ACADL or ACADM or ECHS1 or HADHB or HADH or ACAA2 or ACAD9

45. MAR03416, EC 4.2.1.17, 1.1.1.35, 1.1.1.211, 1.3.8.7, 1.3.8.8, 1.3.8.9, 2.3.1.16
   (11Z)-docosenoyl-CoA + 10 CoA + 9 FAD + 10 H2O + 10 NAD+ => 11 acetyl-CoA + 9 FADH2 + 10 H+ + 10 NADH  (mitochondria)
   Genes: ACAA1 or HSD17B10 or ACADVL or HADHA or ACADL or ACADM or ECHS1 or HADHB or HADH or ACAA2 or ACAD9

46. MAR03421, EC 4.2.1.17, 1.1.1.35, 1.1.1.211, 1.3.8.7, 1.3.8.8, 1.3.8.9, 2.3.1.16
   (7Z,10Z,13Z,16Z)-docosatetraenoyl-CoA + 10 CoA + 6 FAD + 10 H2O + 10 NAD+ => 11 acetyl-CoA + 6 FADH2 + 10 H+ + 10 NADH  (mitochondria)
   Genes: ACAA1 or HSD17B10 or ACADVL or HADHA or ACADL or ACADM or ECHS1 or HADHB or HADH or ACAA2 or ACAD9

47. MAR03422, EC 4.2.1.17, 1.1.1.35, 1.1.1.211, 1.3.8.7, 1.3.8.8, 1.3.8.9, 2.3.1.16
   (4Z,7Z,10Z,13Z,16Z)-docosapentaenoyl-CoA + 10 CoA + 5 FAD + 10 H2O + 10 NAD+ => 11 acetyl-CoA + 5 FADH2 + 10 H+ + 10 NADH  (mitochondria)
   Genes: ACAA1 or HSD17B10 or ACADVL or HADHA or ACADL or ACADM or ECHS1 or HADHB or HADH or ACAA2 or ACAD9

48. MAR03423, EC 4.2.1.17, 1.1.1.35, 1.1.1.211, 1.3.8.7, 1.3.8.8, 1.3.8.9, 2.3.1.16
   (11Z,14Z)-eicosadienoyl-CoA + 9 CoA + 7 FAD + 9 H2O + 9 NAD+ => 10 acetyl-CoA + 7 FADH2 + 9 H+ + 9 NADH  (mitochondria)
   Genes: ACAA1 or HSD17B10 or ACADVL or HADHA or ACADL or ACADM or ECHS1 or HADHB or HADH or ACAA2 or ACAD9

49. MAR03424, EC 4.2.1.17, 1.1.1.35, 1.1.1.211, 1.3.8.7, 1.3.8.8, 1.3.8.9, 2.3.1.16
   (13Z,16Z)-docosadienoyl-CoA + 10 CoA + 8 FAD + 10 H2O + 10 NAD+ => 11 acetyl-CoA + 8 FADH2 + 10 H+ + 10 NADH  (mitochondria)
   Genes: ACAA1 or HSD17B10 or ACADVL or HADHA or ACADL or ACADM or ECHS1 or HADHB or HADH or ACAA2 or ACAD9

50. MAR03425, EC 4.2.1.17, 1.1.1.35, 1.1.1.211, 1.3.8.7, 1.3.8.8, 1.3.8.9, 2.3.1.16
   10,13,16-docosatrienoyl-CoA + 10 CoA + 7 FAD + 10 H2O + 10 NAD+ => 11 acetyl-CoA + 7 FADH2 + 10 H+ + 10 NADH  (mitochondria)
   Genes: ACAA1 or HSD17B10 or ACADVL or HADHA or ACADL or ACADM or ECHS1 or HADHB or HADH or ACAA2 or ACAD9

51. MAR03426, EC 4.2.1.17, 1.1.1.35, 1.1.1.211, 1.3.8.7, 1.3.8.8, 1.3.8.9, 2.3.1.16
   8 CoA + 5 FAD + 8 H2O + linolenoyl-CoA + 8 NAD+ => 9 acetyl-CoA + 5 FADH2 + 8 H+ + 8 NADH  (mitochondria)
   Genes: ACAA1 or HSD17B10 or ACADVL or HADHA or ACADL or ACADM or ECHS1 or HADHB or HADH or ACAA2 or ACAD9

52. MAR09719, EC 4.2.1.17, 1.1.1.35, 1.1.1.211, 1.3.8.7, 1.3.8.8, 1.3.8.9, 2.3.1.16
   (6Z,9Z,12Z,15Z)-octadecatetraenoyl-CoA + 8 CoA + 4 FAD + 8 H2O + 8 NAD+ => 9 acetyl-CoA + 4 FADH2 + 8 H+ + 8 NADH  (mitochondria)
   Genes: ACAA1 or HSD17B10 or ACADVL or HADHA or ACADL or ACADM or ECHS1 or HADHB or HADH or ACAA2 or ACAD9

53. MAR03427, EC 4.2.1.17, 1.1.1.35, 1.1.1.211, 1.3.8.7, 1.3.8.8, 1.3.8.9, 2.3.1.16
   (8Z,11Z,14Z,17Z)-eicosatetraenoyl-CoA + 9 CoA + 5 FAD + 9 H2O + 9 NAD+ => 10 acetyl-CoA + 5 FADH2 + 9 H+ + 9 NADH  (mitochondria)
   Genes: ACAA1 or HSD17B10 or ACADVL or HADHA or ACADL or ACADM or ECHS1 or HADHB or HADH or ACAA2 or ACAD9

54. MAR03428, EC 4.2.1.17, 1.1.1.35, 1.1.1.211, 1.3.8.7, 1.3.8.8, 1.3.8.9, 2.3.1.16
   (5Z,8Z,11Z,14Z,17Z)-eicosapentaenoyl-CoA + 9 CoA + 4 FAD + 9 H2O + 9 NAD+ => 10 acetyl-CoA + 4 FADH2 + 9 H+ + 9 NADH  (mitochondria)
   Genes: ACAA1 or HSD17B10 or ACADVL or HADHA or ACADL or ACADM or ECHS1 or HADHB or HADH or ACAA2 or ACAD9

55. MAR03429, EC 4.2.1.17, 1.1.1.35, 1.1.1.211, 1.3.8.7, 1.3.8.8, 1.3.8.9, 2.3.1.16
   (7Z,10Z,13Z,16Z,19Z)-docosapentaenoyl-CoA + 10 CoA + 5 FAD + 10 H2O + 10 NAD+ => 11 acetyl-CoA + 5 FADH2 + 10 H+ + 10 NADH  (mitochondria)
   Genes: ACAA1 or HSD17B10 or ACADVL or HADHA or ACADL or ACADM or ECHS1 or HADHB or HADH or ACAA2 or ACAD9

56. MAR03430, EC 4.2.1.17, 1.1.1.35, 1.1.1.211, 1.3.8.7, 1.3.8.8, 1.3.8.9, 2.3.1.16
   (4Z,7Z,10Z,13Z,16Z,19Z)-docosahexaenoyl-CoA + 10 CoA + 4 FAD + 10 H2O + 10 NAD+ => 11 acetyl-CoA + 4 FADH2 + 10 H+ + 10 NADH  (mitochondria)
   Genes: ACAA1 or HSD17B10 or ACADVL or HADHA or ACADL or ACADM or ECHS1 or HADHB or HADH or ACAA2 or ACAD9

57. MAR03431, EC 4.2.1.17, 1.1.1.35, 1.1.1.211, 1.3.8.7, 1.3.8.8, 1.3.8.9, 2.3.1.16
   (11Z,14Z,17Z)-eicosatrienoyl-CoA + 9 CoA + 6 FAD + 9 H2O + 9 NAD+ => 10 acetyl-CoA + 6 FADH2 + 9 H+ + 9 NADH  (mitochondria)
   Genes: ACAA1 or HSD17B10 or ACADVL or HADHA or ACADL or ACADM or ECHS1 or HADHB or HADH or ACAA2 or ACAD9

58. MAR03432, EC 4.2.1.17, 1.1.1.35, 1.1.1.211, 1.3.8.7, 1.3.8.8, 1.3.8.9, 2.3.1.16
   13,16,19-docosatrienoyl-CoA + 10 CoA + 7 FAD + 10 H2O + 10 NAD+ => 11 acetyl-CoA + 7 FADH2 + 10 H+ + 10 NADH  (mitochondria)
   Genes: ACAA1 or HSD17B10 or ACADVL or HADHA or ACADL or ACADM or ECHS1 or HADHB or HADH or ACAA2 or ACAD9

59. MAR03433, EC 4.2.1.17, 1.1.1.35, 1.1.1.211, 1.3.8.7, 1.3.8.8, 1.3.8.9, 2.3.1.16
   10,13,16,19-docosatetraenoyl-CoA + 10 CoA + 6 FAD + 10 H2O + 10 NAD+ => 11 acetyl-CoA + 6 FADH2 + 10 H+ + 10 NADH  (mitochondria)
   Genes: ACAA1 or HSD17B10 or ACADVL or HADHA or ACADL or ACADM or ECHS1 or HADHB or HADH or ACAA2 or ACAD9